L-citrulline biosynthesis in an organism or community that the file does not name
Subsystem of output_orthofinder_from_HS (PaulineGHG/aucomana), a genome-scale metabolic model of an organism or community that the file does not name. It holds 5 reactions and 15 genes.

1. GMP synthase (glutamine-hydrolyzing)
   L-glutamine + H2O => L-glutamate + ammonium  (cytosol)
   Genes: (EC042_3503) or (EC042_2266) or (EC042_3502) or (EC042_1657) or (EC042_0524) or (EC042_0034) or (EC042_2979) or (EC042_0702) or (EC042_0035) or (EC042_2268) or (EC042_2708)

2. glutamate 5-kinase
   L-glutamate + ATP => γ-L-glutamyl 5-phosphate + ADP  (cytosol)
   Genes: EC042_0303

3. gamma-glutamyl phosphate reductase
   γ-L-glutamyl 5-phosphate + NADPH + H+ => NADP+ + L-glutamate-5-semialdehyde + phosphate  (cytosol)
   Genes: EC042_0304

4. ornithine carbamoyltransferase
   L-ornithine + carbamoyl phosphate <=> H+ + L-citrulline + phosphate  (cytosol)
   Genes: EC042_4729

5. bifunctional protein PutA
   an electron-transfer quinone + L-proline => an electron-transfer quinol + H+ + (S)-1-pyrroline-5-carboxylate  (cytosol)
   Genes: EC042_1089

Genes: EC042_3503, EC042_2266, EC042_3502, EC042_1657, EC042_0524, EC042_0034, EC042_2979, EC042_0702, EC042_0035, EC042_2268, EC042_2708, EC042_0303, EC042_0304, EC042_4729, EC042_1089